Prevotella_sp._TF2-5_[PrespTF25_FD]-draft (thh32/MiMiC2): Fe(II) oxidation
Organism: Prevotella sp.
13 reactions and 6 genes.

1. quinone reductase, EC 7.1.1.2, 1.6.5.3
   H+ + NADH + Menaquinone 7 → NAD + mql7  (cytosol)
   Genes: scaffold00002_172966_174930 and scaffold00002_175017_176477 and scaffold00002_176768_177910 and scaffold00002_168104_168571 and scaffold00002_169054_170406

2. NADH:ubiquinone oxidoreductase, EC 7.1.1.2, 1.6.5.3
   H+ + NADH + Q → NAD + QH2  (cytosol)
   Genes: scaffold00002_172966_174930 and scaffold00002_175017_176477 and scaffold00002_176768_177910 and scaffold00002_168104_168571 and scaffold00002_169054_170406 and scaffold00002_170505_171527

3. NADH dehydrogenase (ubiquinone-8 & 3 protons) (periplasm), EC 7.1.1.2, 1.6.5.3
   5 H+ [cytosol] + NADH [cytosol] + Ubiquinone-8 [cytosol] ⇌ NAD [cytosol] + 4 H+ [extracellular space] + Ubiquinol-8 [cytosol]
   Genes: scaffold00002_172966_174930 and scaffold00002_175017_176477 and scaffold00002_176768_177910 and scaffold00002_168104_168571 and scaffold00002_169054_170406

4. dihydronicotinamide adenine dinucleotide-coenzyme Q reductase, EC 7.1.1.2, 1.6.5.3
   H+ + NADH + Ubiquinone-8 → NAD + Ubiquinol-8  (cytosol)
   Genes: scaffold00002_172966_174930 and scaffold00002_175017_176477 and scaffold00002_176768_177910 and scaffold00002_168104_168571 and scaffold00002_169054_170406

5. Complex I dehydrogenase, EC 7.1.1.2, 1.6.5.3
   H+ + NADH + Ubiquinone-6 → NAD + Ubiquinol-6  (cytosol)
   Genes: scaffold00002_172966_174930 and scaffold00002_175017_176477 and scaffold00002_176768_177910 and scaffold00002_168104_168571 and scaffold00002_169054_170406

6. NADH dehydrogenase (menaquinone-7 & 4 protons), EC 7.1.1.2, 1.6.5.3
   5 H+ [cytosol] + NADH [cytosol] + Menaquinone 7 [cytosol] → NAD [cytosol] + 4 H+ [extracellular space] + mql7 [cytosol]
   Genes: scaffold00002_172966_174930 and scaffold00002_175017_176477 and scaffold00002_176768_177910 and scaffold00002_168104_168571 and scaffold00002_169054_170406

7. NADH dehydrogenase (methylmenaquinone-7 & 4 protons), EC 7.1.1.2, 1.6.5.3
   5 H+ [cytosol] + NADH [cytosol] + methylmenaquinone 7 [cytosol] ⇌ NAD [cytosol] + 4 H+ [extracellular space] + methymenaquinol 7 [cytosol]
   Genes: scaffold00002_172966_174930 and scaffold00002_175017_176477 and scaffold00002_176768_177910 and scaffold00002_168104_168571 and scaffold00002_169054_170406

8. NADH dehydrogenase (menaquinone-8 & 0 protons), EC 7.1.1.2, 1.6.5.3
   H+ + NADH + Menaquinone 8 → NAD + Menaquinol 8  (cytosol)
   Genes: scaffold00002_172966_174930 and scaffold00002_175017_176477 and scaffold00002_176768_177910 and scaffold00002_168104_168571 and scaffold00002_169054_170406

9. NADH dehydrogenase (menaquinone-8 & 3 protons) (periplasm), EC 7.1.1.2, 1.6.5.3
   NAD [cytosol] + 3 H+ [extracellular space] + Menaquinol 8 [cytosol] → 4 H+ [cytosol] + NADH [cytosol] + Menaquinone 8 [cytosol]
   Genes: scaffold00002_172966_174930 and scaffold00002_175017_176477 and scaffold00002_176768_177910 and scaffold00002_168104_168571 and scaffold00002_169054_170406

10. NADH dehydrogenase (menaquinone-8 & 2 protons), EC 7.1.1.2, 1.6.5.3
   3 H+ [cytosol] + NADH [cytosol] + Menaquinone 8 [cytosol] → NAD [cytosol] + 2 H+ [extracellular space] + Menaquinol 8 [cytosol]
   Genes: scaffold00002_172966_174930 and scaffold00002_175017_176477 and scaffold00002_176768_177910 and scaffold00002_168104_168571 and scaffold00002_169054_170406

11. NADH dehydrogenase (demethylmenaquinone-8 & 3 protons) (periplasm), EC 7.1.1.2, 1.6.5.3
   NAD [cytosol] + 3 H+ [extracellular space] + 2-Demethylmenaquinol 8 [cytosol] → 4 H+ [cytosol] + NADH [cytosol] + 2-Demethylmenaquinone 8 [cytosol]
   Genes: scaffold00002_172966_174930 and scaffold00002_175017_176477 and scaffold00002_176768_177910 and scaffold00002_168104_168571 and scaffold00002_169054_170406

12. quinone reductase, EC 7.1.1.2, 1.6.5.3
   H+ + NADH + 2-Demethylmenaquinone 8 → NAD + 2-Demethylmenaquinol 8  (cytosol)
   Genes: scaffold00002_172966_174930 and scaffold00002_175017_176477 and scaffold00002_176768_177910 and scaffold00002_168104_168571 and scaffold00002_169054_170406

13. NADH dehydrogenase (demethylmenaquinone-8 & 2.8 protons), EC 7.1.1.2, 1.6.5.3
   3.8 H+ [cytosol] + NADH [cytosol] + 2-Demethylmenaquinone 8 [cytosol] → NAD [cytosol] + 2.8 H+ [extracellular space] + 2-Demethylmenaquinol 8 [cytosol]
   Genes: scaffold00002_172966_174930 and scaffold00002_175017_176477 and scaffold00002_176768_177910 and scaffold00002_168104_168571 and scaffold00002_169054_170406

Genes: scaffold00002_172966_174930, scaffold00002_175017_176477, scaffold00002_176768_177910, scaffold00002_168104_168571, scaffold00002_169054_170406, scaffold00002_170505_171527